# Cardiolipin Biosynthesis CL(13:0/13:0/14:0/22:0) (SMP0225056)

Organism: Homo sapiens
Category: Metabolite Pathway / Metabolic

## Reactions among these elements
1. Dihydroxyacetone phosphate + NADH => Glycerol 3-phosphate + NAD; catalyst: Glycerol-3-phosphate dehydrogenase [NAD(+)], cytoplasmic (GPD1)

## Proteins
Glycerol-3-phosphate dehydrogenase [NAD(+)], cytoplasmic (GPD1, P21695); 1-Acyl-sn-glycerol-3-phosphate acyltransferase epsilon (AGPAT5, Q9NUQ2); Phosphatidate cytidylyltransferase 2 (CDS2, O95674); CDP-diacylglycerol--glycerol-3-phosphate 3-phosphatidyltransferase, mitochondrial (PGS1, Q32NB8); Phosphatidylglycerophosphatase and protein-tyrosine phosphatase 1 (PTPMT1, Q8WUK0); Cardiolipin synthase (CRLS1, Q9UJA2); Glycerol-3-phosphate acyltransferase

## Genes in the diagram
GPAM

## Metabolites
CDP-DG(14:0/22:0); Coenzyme A; Cytidine monophosphate; Cytidine triphosphate; Dihydroxyacetone phosphate; Glycerol 3-phosphate; Hydrogen Ion; NAD; NADH; PG(16:0/16:0); Phosphate; Pyrophosphate; Tridecanoyl-CoA; Water

## Description
Cardiolipin (CL) is an important component of the inner mitochondrial membrane where it constitutes about 20% of the total lipid composition. It is essential for the optimal function of numerous enzymes that are involved in mitochondrial energy metabolism (Wikipedia). Cardiolipin biosynthesis occurs mainly in the mitochondria, but there also exists an alternative synthesis route for CDP-diacylglycerol that takes place in the endoplasmic reticulum. This second route may supplement this pathway. All membrane-localized enzymes are coloured dark green in the image. First, dihydroxyacetone phosphate (or glycerone phosphate) from glycolysis is used by the cytosolic enzyme glycerol-3-phosphate dehydrogenase [NAD(+)] to synthesize sn-glycerol 3-phosphate. Second, the mitochondrial outer membrane enzyme glycerol-3-phosphate acyltransferase esterifies an acyl-group to the sn-1 position of sn-glycerol 3-phosphate to form 1-acyl-sn-glycerol 3-phosphate (lysophosphatidic acid or LPA). Third, the enzyme 1-acyl-sn-glycerol-3-phosphate acyltransferase converts LPA into phosphatidic acid (PA or 1,2-diacyl-sn-glycerol 3-phosphate) by esterifying an acyl-group to the sn-2 position of the glycerol backbone. PA is then transferred to the inner mitochondrial membrane to continue cardiolipin synthesis. Fourth, magnesium-dependent phosphatidate cytidylyltransferase catalyzes the conversion of PA into CDP-diacylglycerol. Fifth, CDP-diacylglycerol--glycerol-3-phosphate 3-phosphatidyltransferase synthesizes phosphatidylglycerophosphate (PGP). Sixth, phosphatidylglycerophosphatase and protein-tyrosine phosphatase dephosphorylates PGP to form phosphatidylglycerol (PG). Last, cardiolipin synthase catalyzes the synthesis of cardiolipin by transferring a phosphatidyl group from a second CDP-diacylglycerol to PG. It requires a divalent metal cation cofactor.

## References
PMID 16678169, PMID 21173190, PMID 22409430, PMID 18238778, PMID 24549054, PMID 7772607, PMID 14702039, PMID 17974005